A KEGG organism pathway
Organism: Paracoccus sp. AK26 (Prokaryotes > Bacteria > Alphaproteobacteria > Paracoccus)
Derived from the reference map by orthology, which does not show that the pathway is active here.

Reactions
5-Carboxy-2-pentenoyl-CoA => (3S)-3-Hydroxyadipyl-CoA. 5-Carboxy-2-pentenoyl-CoA + H2O <=> (3S)-3-Hydroxyadipyl-CoA (R06942, EC 4.2.1.17). Catalysed by 3-hydroxyacyl-CoA dehydrogenase / enoyl-CoA hydratase / 3-hydroxybutyryl-CoA epimerase: FIU66_06480.
(3S)-3-Hydroxyadipyl-CoA => 3-Oxoadipyl-CoA. (3S)-3-Hydroxyadipyl-CoA + NAD+ <=> 3-Oxoadipyl-CoA + NADH + H+ (R06941, EC 1.1.1.35). Catalysed by 3-hydroxyacyl-CoA dehydrogenase / enoyl-CoA hydratase / 3-hydroxybutyryl-CoA epimerase: FIU66_06480.
Cyclohexane => Cyclohexanol. Cyclohexane + Oxygen + NADH + H+ <=> Cyclohexanol + NAD+ + H2O (R06945, EC 1.14.15.3). Catalysed by alkane 1-monooxygenase: FIU66_12550.

Name of this pathway: Caprolactam degradation - Paracoccus sp. AK26
KEGG pathway paak00930
Class: Metabolism > Xenobiotics biodegradation and metabolism
